2702.455 (emmamglass/bacterialvaginosis_interactions): Cysteine and methionine metabolism
Organism: Gardnerella vaginalis
18 reactions and 19 genes.
The model file names no subsystems; reactions are grouped by the subsystem or pathway that their identifiers have in BiGG, VMH, KEGG or MetaCyc, so a group may be only a fragment of its pathway.
Gene identifiers with a prefix, such as gva:HMPREF0424_0141, appear to be sequence matches in KEGG and can belong to other species.

reaction | equation | compartment | EC | gene rule | PMID
rxn33981_c: Homoserine O-Succinyltransferase | Succinyl-CoA + L-Homoserine -> CoA + O-Succinyl-L-homoserine | cytosol | 2.3.1.46 | gva:HMPREF0424_0141 | -
rxn01303_c: Acetyl-CoA:L-homoserine O-acetyltransferase | Acetyl-CoA + L-Homoserine -> O-Acetyl-L-homoserine + CoA | cytosol | 2.3.1.31 | gva:HMPREF0424_0141 | -
rxn35281_c: O-Acetyl-L-Homoserine:Hydrogen Sulfide S-(3-Amino-3-Carboxypropyl)Transferase | H2S + O-Acetyl-L-homoserine -> Acetate + Homocysteine | cytosol | 2.5.1.49, 4.2.99.10 | gva:HMPREF0424_0640 | -
rxn35284_c: 5-Methyltetrahydropteroyltriglutamate---Homocysteine S-Methyltransferase | Homocysteine + 5-Methyltetrahydropteroyltri-L-glutamate -> L-Methionine + Tetrahydropteroyltri-L-glutamate | cytosol | 2.1.1.14 | gva:HMPREF0424_0934 | -
rxn28979_c: Methionine Adenosyltransferase | H2O + ATP + L-Methionine -> Phosphate + PPi + S-Adenosyl-L-methionine + H+ | cytosol | 2.5.1.6 | gva:HMPREF0424_0913 or geq:CG018_04705 | -
rxn35283_c: DNA (cytosine-5-)-methyltransferase | DNA cytosine + S-Adenosyl-L-methionine <-> DNA 5-methylcytosine + S-Adenosyl-homocysteine + H+ | cytosol | 2.1.1.37 | paco:AACT_1065 or rto:RTO_14860 or dsw:QR90_05065 | -
rxn00143_c: S-Adenosyl-L-homocysteine homocysteinylribohydrolase | H2O + S-Adenosyl-homocysteine <-> S-Ribosylhomocysteine + Adenine | cytosol | 3.2.2.9 | gva:HMPREF0424_0220 | -
rxn30734_c: 5'-methylthioadenosine nucleosidase | 5-Methylthioadenosine + H2O <-> 5-Methylthio-D-ribose + Adenine | cytosol | 3.2.2.16, 3.2.2.9 | gva:HMPREF0424_0220 | -
rxn14169_c: S-(5-deoxy-D-ribos-5-yl)-L-homocysteine homocysteine-lyase[(4S)-4,5-dihydroxypentan-2,3-dione-forming] | S-Ribosylhomocysteine -> N-(3-Oxododecanoyl)homoserine lactone + Homocysteine | cytosol | 4.4.1.21 | gva:HMPREF0424_1054 | -
rxn35345_c: 5-Methyltetrahydrofolate:L-homocysteine S-methyltransferase | Homocysteine + 5-Methyltetrahydrofolate <-> L-Methionine + Tetrahydrofolate | cytosol | 2.1.1.13 | daa:AKL17_2636 | -
rxn27109_c: Serine Acetyltransferase | Acetyl-CoA + L-Serine <-> O-Acetyl-L-serine + CoA | cytosol | 2.3.1.30 | mpl:Mpal_1220 or gvh:HMPREF9231_0552 | -
rxn32343_c: Cysteine Synthase | H2S + O-Acetyl-L-serine -> Acetate + L-Cysteine | cytosol | 2.5.1.47, 2.5.1.65 | gvg:HMPREF0421_21031 or pfla:Pflav_073950 | -
rxn34671_c: CGT | Mercaptopyruvate + L-Glutamate <-> L-Cysteine + 2-Oxoglutarate | cytosol | 2.6.1.1, 2.6.1.3 | gva:HMPREF0424_1220 | -
rxn33740_c: L-Cysteate:2-oxoglutarate aminotransferase | L-Cysteate + 2-Oxoglutarate <-> 3-Sulfopyruvate + L-Glutamate | cytosol | 2.6.1.1 | gva:HMPREF0424_1220 | -
rxn33295_c: 3-Sulfino-L-Alanine:2-Oxoglutarate Aminotransferase | 3-Sulfinoalanine + 2-Oxoglutarate <-> 3-Sulfinopyruvate + L-Glutamate | cytosol | 2.6.1.1 | gva:HMPREF0424_1220 | -
rxn04934_c: (R)-2-hydroxyacid:NAD+ oxidoreductase | (2R)-3-Sulfolactate + NAD <-> NADH + H+ + 3-Sulfopyruvate | cytosol | 1.1.1.272, 1.1.1.337 | gva:HMPREF0424_0584 | -
rxn02228_c: 3-Mercaptolactate:NAD+ oxidoreductase | 3-Mercaptolactate + NAD <-> NADH + H+ + Mercaptopyruvate | cytosol | 1.1.1.27 | gva:HMPREF0424_0663 | -
rxn00426_c: L-Serine hydro-lyase (deaminating) | L-Serine <-> Dehydroalanine + H2O | cytosol | 4.3.1.17 | gva:HMPREF0424_0569 | -